AGORA2 Yersinia kristensenii ATCC 33638: Unassigned
Organism: Yersinia kristensenii ATCC 33638
5 reactions and 5 genes.

1. Propanoate:CoA ligase (AMP-forming) irreversible
   ATP + H+ + Propionate -> Propinol adenylate + Diphosphate  (cytosol)
   Genes: g.2094.peg.2049 or g.2094.peg.2415

2. Propinol Adenylate:Coa Ligase (AMP-Forming) Ec:6.2.1.17 Ec:6.2.1.1
   Propinol adenylate + CoA <-> AMP + H+ + Propanoyl-CoA  (cytosol)
   Genes: g.2094.peg.2049 or g.2094.peg.2415

3. ATP:(R)-Glycerate 3-Phosphotransferase Ec:2.7.1.31
   ATP + D-glycerate -> 3-Phospho-D-glycerate + ADP + H+  (cytosol)
   Genes: ((g.2094.peg.2445)) or ((g.2094.peg.922))

4. Isocitrate:NADP+ Oxidoreductase (Decarboxylating) Ec:1.1.1.42
   Isocitrate + NADP+ <-> oxalatosuccinate(3-) + H+ + NADPH  (cytosol)
   Genes: g.2094.peg.480

5. Oxalosuccinate:NADP+ Oxidoreductase (Decarboxylating) Ec:1.1.1.42
   oxalatosuccinate(3-) + H+ -> 2-Oxoglutarate + CO2  (cytosol)
   Genes: g.2094.peg.480